Lactobacillus helveticus strain D76 (Tjmoutinho/Lactobacillus): One carbon pool by folate
Organism: Lactobacillus helveticus
9 reactions and 9 genes.
The model file names no subsystems; reactions are grouped by the subsystem or pathway that their identifiers have in BiGG, VMH, KEGG or MetaCyc, so a group may be only a fragment of its pathway.

reaction | equation | compartment | EC | gene rule | PMID
5-methyltetrahydrofolate:NADP+ oxidoreductase | NADP + 5-Methyltetrahydrofolate ⇌ NADPH + H+ + 5-10-Methylenetetrahydrofolate | cytosol | 1.5.1.20 | 1587__SBML_DOT*SBML_DOT__peg_._1788 | -
5,10-methylenetetrahydrofolate:NADP+ oxidoreductase | NADP + 5-10-Methylenetetrahydrofolate ⇌ NADPH + 5-10-Methenyltetrahydrofolate | cytosol | 1.5.1.5 | (1587__SBML_DOT*SBML_DOT__peg_._769 or 1587__SBML_DOT*SBML_DOT__peg_._771) and (1587__SBML_DOT*SBML_DOT__peg_._769 or 1587__SBML_DOT*SBML_DOT__peg_._771) | -
5,10-Methenyltetrahydrofolate 5-hydrolase(decyclizing) | H2O + 5-10-Methenyltetrahydrofolate ⇌ H+ + 10-Formyltetrahydrofolate | cytosol | 3.5.4.9 | (1587__SBML_DOT*SBML_DOT__peg_._600 or 1587__SBML_DOT*SBML_DOT__peg_._601 or 1587__SBML_DOT*SBML_DOT__peg_._882) or ((1587__SBML_DOT*SBML_DOT__peg_._769 or 1587__SBML_DOT*SBML_DOT__peg_._771) and (1587__SBML_DOT*SBML_DOT__peg_._769 or 1587__SBML_DOT*SBML_DOT__peg_._771)) | -
Formate:tetrahydrofolate ligase (ADP-forming) | ATP + Formate + Tetrahydrofolate ⇌ ADP + Phosphate + 10-Formyltetrahydrofolate | cytosol | 6.3.4.3 | 1587__SBML_DOT*SBML_DOT__peg_._600 or 1587__SBML_DOT*SBML_DOT__peg_._601 or 1587__SBML_DOT*SBML_DOT__peg_._882 | -
5-methyltetrahydrofolate:NAD+ oxidoreductase | NAD + 5-Methyltetrahydrofolate ⇌ NADH + H+ + 5-10-Methylenetetrahydrofolate | cytosol | 1.5.1.20 | 1587__SBML_DOT*SBML_DOT__peg_._1788 | -
5-Formyltetrahydrofolate:L-glutamate N-formiminotransferase | L-Glutamate + 5-Formyltetrahydrofolate ⇌ H+ + Tetrahydrofolate + N-Formyl-L-glutamate | cytosol | 2.1.2.5 | 1587__SBML_DOT*SBML_DOT__peg_._759 | -
5,6,7,8-Tetrahydrofolate:NADP+ oxidoreductase | NADP + Tetrahydrofolate ⇌ NADPH + H+ + Dihydrofolate | cytosol | 1.5.1.3 | 1587__SBML_DOT*SBML_DOT__peg_._260 | -
Dihydrofolate:NADP+ oxidoreductase | NADP + Dihydrofolate ⇌ NADPH + H+ + Folate | cytosol | 1.5.1.3 | 1587__SBML_DOT*SBML_DOT__peg_._260 | -
5-Formyltetrahydrofolate cyclo-ligase (ADP-forming) | ATP + 5-Formyltetrahydrofolate → ADP + Phosphate + 5-10-Methenyltetrahydrofolate | cytosol | 6.3.3.2 | 1587__SBML_DOT*SBML_DOT__peg_._920 | -